Pathway: Metabolic pathways - Malus domestica (apple) (part 3 of 9)
KEGG pathway mdm01100
Organism: Malus domestica (apple) (Eukaryotes > Plants > Eudicots > Rose family)
Projected from a reference pathway through KEGG orthologs, so not all of it need apply to this organism.

Biotin biosynthesis, pimeloyl-ACP/CoA => biotin (module M00123, complete in this genome):
1) Pimeloyl-[acyl-carrier protein] <=> 8-Amino-7-oxononanoate. Pimeloyl-[acyl-carrier protein] + L-Alanine <=> 8-Amino-7-oxononanoate + Acyl-carrier protein + CO2 (R10124, EC 2.3.1.47). Catalysed by 8-amino-7-oxononanoate synthase: 103451302.
2) New starting compound: Pimeloyl-CoA <=> 8-Amino-7-oxononanoate. Pimeloyl-CoA + L-Alanine <=> 8-Amino-7-oxononanoate + CoA + CO2 (R03210, EC 2.3.1.47). Catalysed by 8-amino-7-oxononanoate synthase: 103451302.
3) 8-Amino-7-oxononanoate <=> 7,8-Diaminononanoate. S-Adenosyl-L-methionine + 8-Amino-7-oxononanoate <=> S-Adenosyl-4-methylthio-2-oxobutanoate + 7,8-Diaminononanoate (R03231, EC 2.6.1.62). Catalysed by bifunctional dethiobiotin synthetase / spermidine---8-amino-7-oxononanoate transaminase: 103447394.
4) 7,8-Diaminononanoate <=> Dethiobiotin. ATP + 7,8-Diaminononanoate + CO2 <=> ADP + Orthophosphate + Dethiobiotin (R03182, EC 6.3.3.3). Catalysed by bifunctional dethiobiotin synthetase / spermidine---8-amino-7-oxononanoate transaminase: 103447394.
5) Dethiobiotin <=> Biotin. Dethiobiotin + Sulfur donor + 2 S-Adenosyl-L-methionine + 2 e- + 2 H+ <=> Biotin + 2 L-Methionine + 2 5'-Deoxyadenosine (R01078, EC 2.8.1.6). Catalysed by biotin synthase: 103435437.

Molybdenum cofactor biosynthesis, GTP => molybdenum cofactor (module M00880, complete in this genome):
1) GTP <=> (8S)-3',8-Cyclo-7,8-dihydroguanosine 5'-triphosphate. GTP + S-Adenosyl-L-methionine + Reduced acceptor <=> (8S)-3',8-Cyclo-7,8-dihydroguanosine 5'-triphosphate + 5'-Deoxyadenosine + L-Methionine + Acceptor (R09394, EC 4.1.99.22). Catalysed by GTP 3',8-cyclase: 103413548.
2) (8S)-3',8-Cyclo-7,8-dihydroguanosine 5'-triphosphate <=> Precursor Z. (8S)-3',8-Cyclo-7,8-dihydroguanosine 5'-triphosphate + H2O <=> Precursor Z + Diphosphate (R11372, EC 4.6.1.17). Catalysed by cyclic pyranopterin monophosphate synthase: 103439319.
3) Precursor Z <=> Molybdopterin. Precursor Z + 2 Thiocarboxy-[sulfur-carrier protein] <=> Molybdopterin + 2 Sulfur-carrier protein (R09395, EC 2.8.1.12). Catalysed by molybdopterin synthase catalytic subunit: 139194468.
4) Molybdopterin <=> Adenylated molybdopterin. ATP + Molybdopterin <=> Diphosphate + Adenylated molybdopterin (R09726, EC 2.7.7.75). Catalysed by gephyrin: 103413115.
5) Adenylated molybdopterin <=> Molybdoenzyme molybdenum cofactor. Adenylated molybdopterin + Molybdate <=> Molybdoenzyme molybdenum cofactor + AMP + H2O (R09735, EC 2.10.1.1). Catalysed by gephyrin: 103413115.

Pyrimidine deoxyribonucleotide biosynthesis, UDP => dTTP (module M00938, complete in this genome):
1) UDP <=> dUDP. Reaction R02018 (103401829, 103418293, 103403833, 103432016, 103442123, 103453059), as in step 7 of module M00053.
2) dUDP <=> dUTP. Reaction R02331 (103404467, 103437370, 103439015, 103455035, 114825364), as in step 8 of module M00053.
3) dUTP <=> dUMP. Reaction R02100. No gene is listed for this step.
4) dUMP <=> dTMP. dUMP + 5,10-Methylenetetrahydrofolate <=> Dihydrofolate + dTMP (R02101, EC 2.1.1.45). Catalysed by dihydrofolate reductase / thymidylate synthase: 103440375, 103448418.
5) dTMP <=> dTDP. ATP + dTMP <=> ADP + dTDP (R02094, EC 2.7.4.9). Catalysed by dTMP kinase: 103404221, 103411128.
6) dTDP <=> dTTP. ATP + dTDP <=> ADP + dTTP (R02093, EC 2.7.4.6). Catalysed by nucleoside-diphosphate kinase: 103404467, 103437370, 103439015, 103455035, 114825364.

Pyrimidine degradation, uracil => beta-alanine, thymine => 3-aminoisobutanoate (module M00046, complete in this genome):
1) Uracil <=> 5,6-Dihydrouracil. Reaction R00978 or R00977. No gene is listed for this step.
2) 5,6-Dihydrouracil <=> 3-Ureidopropionate. 5,6-Dihydrouracil + H2O <=> 3-Ureidopropionate (R02269, EC 3.5.2.2). Catalysed by dihydropyrimidinase: 114823959.
3) 3-Ureidopropionate <=> beta-Alanine. 3-Ureidopropionate + H2O <=> beta-Alanine + CO2 + Ammonia (R00905, EC 3.5.1.6). Catalysed by beta-ureidopropionase: 103445002.
4) New starting compound: Thymine <=> (R)-5,6-Dihydrothymine. Reaction R01415 or R11026. No gene is listed for this step.
5) (R)-5,6-Dihydrothymine <=> (R)-3-Ureidoisobutyrate. (R)-5,6-Dihydrothymine + H2O <=> (R)-3-Ureidoisobutyrate (R03055, EC 3.5.2.2). Catalysed by dihydropyrimidinase: 114823959.
6) (R)-3-Ureidoisobutyrate <=> (R)-3-Amino-2-methylpropanoate. (R)-3-Ureidoisobutyrate + H2O <=> (R)-3-Amino-2-methylpropanoate + CO2 + Ammonia (R04666, EC 3.5.1.6). Catalysed by beta-ureidopropionase: 103445002.

Adenine ribonucleotide biosynthesis, IMP => ADP,ATP (module M00049, complete in this genome):
1) IMP <=> N6-(1,2-Dicarboxyethyl)-AMP. GTP + IMP + L-Aspartate <=> GDP + Orthophosphate + N6-(1,2-Dicarboxyethyl)-AMP (R01135, EC 6.3.4.4). Catalysed by adenylosuccinate synthase: 103436466, 103445175, 103452756.
2) N6-(1,2-Dicarboxyethyl)-AMP <=> AMP. N6-(1,2-Dicarboxyethyl)-AMP <=> Fumarate + AMP (R01083, EC 4.3.2.2). Catalysed by adenylosuccinate lyase: 103424928.
3) AMP <=> ADP. ATP + AMP <=> 2 ADP (R00127, EC 2.7.4.3). Catalysed by adenylate kinase: 103404205, 103408751, 103415174, 103416306, 103417717, 103433341, 103437557, 103446931, 103451211, 114819909, 114826312; adenylate kinase: 103449836.
4) ADP <=> ATP. ATP + NDP <=> ADP + Nucleoside triphosphate (R00331, EC 2.7.4.6). Catalysed by nucleoside-diphosphate kinase: 103404467, 103437370, 103439015, 103455035, 114825364.

C4-dicarboxylic acid cycle, NADP - malic enzyme type (module M00172, complete in this genome):
1) Phosphoenolpyruvate <=> Oxaloacetate. Reaction R00345 (103402738, 103427458, 103431561, 103432220, 103432225, 103448757, 103451698), as in step 1 of module M00171.
2) Oxaloacetate <=> (S)-Malate. (S)-Malate + NADP+ <=> Oxaloacetate + NADPH + H+ (R00343, EC 1.1.1.82). Catalysed by malate dehydrogenase (NADP+): 103402801, 103408309.
3) (S)-Malate <=> Pyruvate + CO2. (S)-Malate + NADP+ <=> Pyruvate + CO2 + NADPH + H+ (R00216, EC 1.1.1.40). Catalysed by malate dehydrogenase (oxaloacetate-decarboxylating)(NADP+): 103400711, 103417117, 103420136, 103421148, 103424699, 103424986, 103426653, 103433316, 114827015.
4) Pyruvate <=> Phosphoenolpyruvate. Reaction R00206 (103403813, 103403814, 103421861, 103424027, 103453016), as in step 8 of module M00171.

Glycine cleavage system (module M00621, complete in this genome):
1) Glycine + Lipoylprotein <=> [Protein]-S8-aminomethyldihydrolipoyllysine + CO2 (R03425, EC 1.4.4.2). Catalysed by glycine cleavage system P protein (glycine dehydrogenase): 103440758, 103455829.
2) [Protein]-S8-aminomethyldihydrolipoyllysine + Tetrahydrofolate <=> Dihydrolipoylprotein + 5,10-Methylenetetrahydrofolate + Ammonia (R04125, EC 2.1.2.10). Catalysed by glycine cleavage system T protein (aminomethyltransferase): 103419610, 103446734.
3) Dihydrolipoylprotein <=> Lipoylprotein. Dihydrolipoylprotein + NAD+ <=> Lipoylprotein + NADH + H+ (R03815, EC 1.8.1.4). Catalysed by dihydrolipoyl dehydrogenase: 103403556, 103423928, 103432166, 139190601.
4) From the substrate of step 2: Glycine + Tetrahydrofolate <=> Ammonia + 5,10-Methylenetetrahydrofolate. Reaction R01221 (103440758, 103455829, 103403556, 103423928, 103432166, 139190601, 103419610, 103446734, 103402356, 103403988, 103409056, 103409716, 114827726), as in step 10 of module M00532.

Leucine biosynthesis, 2-oxoisovalerate => 2-oxoisocaproate (module M00432, complete in this genome):
1) 3-Methyl-2-oxobutanoic acid + Acetyl-CoA <=> alpha-Isopropylmalate. alpha-Isopropylmalate + CoA <=> Acetyl-CoA + 3-Methyl-2-oxobutanoic acid + H2O (R01213, EC 2.3.3.13). Catalysed by 2-isopropylmalate synthase: 103405612, 103409760, 103454775.
2) alpha-Isopropylmalate => (2R,3S)-3-Isopropylmalate. alpha-Isopropylmalate <=> 2-Isopropylmaleate + H2O (R03968, EC 4.2.1.33). Catalysed by 3-isopropylmalate/(R)-2-methylmalate dehydratase large subunit: 103403601, 108169884; 3-isopropylmalate/(R)-2-methylmalate dehydratase small subunit: 103427515, 103437102. Then: (2R,3S)-3-Isopropylmalate <=> 2-Isopropylmaleate + H2O (R04001, EC 4.2.1.33). Catalysed by 3-isopropylmalate/(R)-2-methylmalate dehydratase large subunit: 103403601, 108169884; 3-isopropylmalate/(R)-2-methylmalate dehydratase small subunit: 103427515, 103437102.
3) (2R,3S)-3-Isopropylmalate <=> 4-Methyl-2-oxopentanoate. (2R,3S)-3-Isopropylmalate + NAD+ <=> (2S)-2-Isopropyl-3-oxosuccinate + NADH + H+ (R04426, EC 1.1.1.85). Catalysed by 3-isopropylmalate dehydrogenase: 103436054. Then: 4-Methyl-2-oxopentanoate + CO2 <=> (2S)-2-Isopropyl-3-oxosuccinate (R01652). Non-enzymatic.

Lipoic acid biosynthesis, plants and bacteria, octanoyl-ACP => dihydrolipoyl-E2/H (module M00881, complete in this genome):
1) Octanoyl-[acp] <=> [Lipoyl-carrier protein E2]-N6-octanoyl-L-lysine. Octanoyl-[acp] + Lipoyl-carrier protein E2 <=> [Lipoyl-carrier protein E2]-N6-octanoyl-L-lysine + Acyl-carrier protein (R12427, EC 2.3.1.181). Catalysed by lipoyl(octanoyl) transferase: 103409412.
2) [Lipoyl-carrier protein E2]-N6-octanoyl-L-lysine <=> Enzyme N6-(dihydrolipoyl)lysine. [Lipoyl-carrier protein E2]-N6-octanoyl-L-lysine + [Fe-S] cluster scaffold protein carrying a [4Fe-4S]2+ cluster + 2 S-Adenosyl-L-methionine + 2 Reduced [2Fe-2S] ferredoxin + 8 H+ <=> Enzyme N6-(dihydrolipoyl)lysine + [Fe-S] cluster scaffold protein + 2 Hydrogen sulfide + 4 Fe2+ + 2 L-Methionine + 2 5'-Deoxyadenosine + 2 Oxidized [2Fe-2S] ferredoxin (R12423, EC 2.8.1.8). Catalysed by lipoyl synthase: 103403378, 103404733, 103414180, 103419811, 103436381.
3) From the substrate of step 1: Octanoyl-[acp] <=> [Glycine cleavage system H]-N6-octanoyl-L-lysine. Octanoyl-[acp] + Glycine cleavage system H <=> [Glycine cleavage system H]-N6-octanoyl-L-lysine + Acyl-carrier protein (R12428, EC 2.3.1.181). Catalysed by lipoyl(octanoyl) transferase: 103409412; lipoyl(octanoyl) transferase 2: 103415865.
4) [Glycine cleavage system H]-N6-octanoyl-L-lysine <=> Dihydrolipoylprotein. [Glycine cleavage system H]-N6-octanoyl-L-lysine + [Fe-S] cluster scaffold protein carrying a [4Fe-4S]2+ cluster + 2 S-Adenosyl-L-methionine + 2 Reduced [2Fe-2S] ferredoxin + 8 H+ <=> Dihydrolipoylprotein + [Fe-S] cluster scaffold protein + 2 Hydrogen sulfide + 4 Fe2+ + 2 L-Methionine + 2 5'-Deoxyadenosine + 2 Oxidized [2Fe-2S] ferredoxin (R12424, EC 2.8.1.8). Catalysed by lipoyl synthase: 103403378, 103404733, 103414180, 103419811, 103436381.

UDP-GlcNAc biosynthesis, eukaryotes, Fru-6P => UDP-GlcNAc (module M00892, complete in this genome):
1) D-Fructose 6-phosphate <=> D-Glucosamine 6-phosphate. L-Glutamine + D-Fructose 6-phosphate <=> L-Glutamate + D-Glucosamine 6-phosphate (R00768, EC 2.6.1.16). Catalysed by glutamine---fructose-6-phosphate transaminase (isomerizing): 103419534, 103430524.
2) D-Glucosamine 6-phosphate <=> N-Acetyl-D-glucosamine 6-phosphate. Acetyl-CoA + D-Glucosamine 6-phosphate <=> CoA + N-Acetyl-D-glucosamine 6-phosphate (R02058, EC 2.3.1.4). Catalysed by glucosamine-phosphate N-acetyltransferase: 103428182, 103433255.
3) N-Acetyl-D-glucosamine 6-phosphate <=> N-Acetyl-alpha-D-glucosamine 1-phosphate (R08193, EC 5.4.2.3). Catalysed by phosphoacetylglucosamine mutase: 103420171.
4) N-Acetyl-alpha-D-glucosamine 1-phosphate <=> UDP-N-acetyl-alpha-D-glucosamine. UTP + N-Acetyl-alpha-D-glucosamine 1-phosphate <=> Diphosphate + UDP-N-acetyl-alpha-D-glucosamine (R00416, EC 2.7.7.23). Catalysed by UDP-N-acetylglucosamine/UDP-N-acetylgalactosamine diphosphorylase: 103409011, 103422295.

Thiamine salvage pathway, HMP/HET => TMP (module M00899, complete in this genome):
1) 5-(2-Hydroxyethyl)-4-methylthiazole <=> 4-Methyl-5-(2-phosphooxyethyl)thiazole. ATP + 5-(2-Hydroxyethyl)-4-methylthiazole <=> ADP + 4-Methyl-5-(2-phosphooxyethyl)thiazole (R04448, EC 2.7.1.50). Catalysed by hydroxyethylthiazole kinase: 103443859.
2) New starting compound: 4-Amino-5-hydroxymethyl-2-methylpyrimidine <=> 4-Amino-2-methyl-5-(phosphooxymethyl)pyrimidine. ATP + 4-Amino-5-hydroxymethyl-2-methylpyrimidine <=> ADP + 4-Amino-2-methyl-5-(phosphooxymethyl)pyrimidine (R03471, EC 2.7.1.49). Catalysed by hydroxymethylpyrimidine kinase / phosphomethylpyrimidine kinase / thiamine-phosphate diphosphorylase: 103425403.
3) 4-Amino-2-methyl-5-(phosphooxymethyl)pyrimidine <=> 4-Amino-5-hydroxymethyl-2-methylpyrimidine diphosphate. ATP + 4-Amino-2-methyl-5-(phosphooxymethyl)pyrimidine <=> ADP + 4-Amino-5-hydroxymethyl-2-methylpyrimidine diphosphate (R04509, EC 2.7.4.7). Catalysed by hydroxymethylpyrimidine kinase / phosphomethylpyrimidine kinase / thiamine-phosphate diphosphorylase: 103425403.
4) 4-Amino-5-hydroxymethyl-2-methylpyrimidine diphosphate + 4-Methyl-5-(2-phosphooxyethyl)thiazole <=> Thiamin monophosphate. 4-Amino-5-hydroxymethyl-2-methylpyrimidine diphosphate + 4-Methyl-5-(2-phosphooxyethyl)thiazole <=> Diphosphate + Thiamin monophosphate (R03223, EC 2.5.1.3). Catalysed by hydroxymethylpyrimidine kinase / phosphomethylpyrimidine kinase / thiamine-phosphate diphosphorylase: 103425403.

Serine biosynthesis, glycerate-3P => serine (module M00020, complete in this genome):
1) 3-Phospho-D-glycerate <=> 3-Phosphonooxypyruvate. 3-Phospho-D-glycerate + NAD+ <=> 3-Phosphonooxypyruvate + NADH + H+ (R01513, EC 1.1.1.95). Catalysed by D-3-phosphoglycerate dehydrogenase / 2-oxoglutarate reductase: 103405207, 103436439, 103443230, 139189008.
2) 3-Phosphonooxypyruvate <=> O-Phospho-L-serine. O-Phospho-L-serine + 2-Oxoglutarate <=> 3-Phosphonooxypyruvate + L-Glutamate (R04173, EC 2.6.1.52). Catalysed by phosphoserine aminotransferase: 103401006, 103454697.
3) O-Phospho-L-serine <=> L-Serine. O-Phospho-L-serine + H2O <=> L-Serine + Orthophosphate (R00582, EC 3.1.3.3). Catalysed by phosphoserine phosphatase: 103409767, 103424563.

GABA (gamma-Aminobutyrate) shunt (module M00027, complete in this genome):
1) L-Glutamate <=> 4-Aminobutanoate. L-Glutamate <=> 4-Aminobutanoate + CO2 (R00261, EC 4.1.1.15). Catalysed by glutamate decarboxylase: GAD3 (103403475), GAD2 (103444237), 103444239, GAD1 (103455676), 114825422.
2) 4-Aminobutanoate <=> Succinate semialdehyde. 4-Aminobutanoate + Pyruvate <=> Succinate semialdehyde + L-Alanine (R10178, EC 2.6.1.96). Catalysed by 4-aminobutyrate---pyruvate transaminase: 103429193, GABA-T2 (103441440).
3) Succinate semialdehyde <=> Succinate. Succinate semialdehyde + NAD+ + H2O <=> Succinate + NADH + H+ (R00713, EC 1.2.1.24). Catalysed by succinate-semialdehyde dehydrogenase, mitochondrial: 114827709.

Ethylene biosynthesis, methionine => ethylene (module M00368, complete in this genome):
1) L-Methionine <=> S-Adenosyl-L-methionine. Reaction R00177 (103426242, 103433106, 103433836, 103436288, 103450000, 103450820, 103452632, 103452744, 114827086), as in step 1 of module M00034.
2) S-Adenosyl-L-methionine <=> 1-Aminocyclopropane-1-carboxylate. S-Adenosyl-L-methionine <=> 1-Aminocyclopropane-1-carboxylate + 5'-Methylthioadenosine (R00179, EC 4.4.1.14). Catalysed by 1-aminocyclopropane-1-carboxylate synthase: 103400119, 103405045, 103406931, 103415406, 103430893, 103443111, 103450091, 114821009; 1-aminocyclopropane-1-carboxylate synthase 1/2/6: 103408235, 103411726, 103428489, 103439201.
3) 1-Aminocyclopropane-1-carboxylate <=> Ethylene. 1-Aminocyclopropane-1-carboxylate + Ascorbate + Oxygen <=> Ethylene + Cyanide ion + Dehydroascorbate + CO2 + 2 H2O (R07214, EC 1.14.17.4). Catalysed by aminocyclopropanecarboxylate oxidase: 103400792, 103404960, 103411280, 103434461, 103446762, 103453365.

C10-C20 isoprenoid biosynthesis, plants (module M00366, complete in this genome):
1) Dimethylallyl diphosphate + Isopentenyl diphosphate <=> Geranyl diphosphate. Dimethylallyl diphosphate + Isopentenyl diphosphate <=> Diphosphate + Geranyl diphosphate (R01658, EC 2.5.1.1). Catalysed by farnesyl diphosphate synthase: 103407600, 103434399, FPPS (103446828), 103447197; geranylgeranyl diphosphate synthase, type II: 103412119, 103418313, 103426193, 103444350, 103445233; geranyl diphosphate synthase: 103435019, 103435174, 103435197.
2) Geranyl diphosphate + Isopentenyl diphosphate <=> trans,trans-Farnesyl diphosphate. Geranyl diphosphate + Isopentenyl diphosphate <=> Diphosphate + trans,trans-Farnesyl diphosphate (R02003, EC 2.5.1.10). Catalysed by farnesyl diphosphate synthase: 103407600, 103434399, FPPS, 103447197; geranylgeranyl diphosphate synthase, type II: 103412119, 103418313, 103426193, 103444350, 103445233.
3) trans,trans-Farnesyl diphosphate + Isopentenyl diphosphate <=> Geranylgeranyl diphosphate. trans,trans-Farnesyl diphosphate + Isopentenyl diphosphate <=> Diphosphate + Geranylgeranyl diphosphate (R02061, EC 2.5.1.29). Catalysed by geranylgeranyl diphosphate synthase, type II: 103412119, 103418313, 103426193, 103444350, 103445233.

Ornithine biosynthesis, glutamate => ornithine (module M00028, complete in this genome):
1) L-Glutamate <=> N-Acetyl-L-glutamate. Reaction R00259. No gene is listed for this step.
2) N-Acetyl-L-glutamate <=> N-Acetyl-L-glutamate 5-phosphate. ATP + N-Acetyl-L-glutamate <=> ADP + N-Acetyl-L-glutamate 5-phosphate (R02649, EC 2.7.2.8). Catalysed by acetylglutamate kinase: 103410829.
3) N-Acetyl-L-glutamate 5-phosphate <=> N-Acetyl-L-glutamate 5-semialdehyde. Reaction R03443. No gene is listed for this step.
4) N-Acetyl-L-glutamate 5-semialdehyde <=> N-Acetylornithine. N-Acetylornithine + 2-Oxoglutarate <=> N-Acetyl-L-glutamate 5-semialdehyde + L-Glutamate (R02283, EC 2.6.1.11). Catalysed by acetylornithine aminotransferase: 103435413, 103445805, 103453392.
5) N-Acetylornithine <=> L-Ornithine. N-Acetylornithine + H2O <=> Acetate + L-Ornithine (R00669, EC 3.5.1.14). Catalysed by aminoacylase: 103440917, 103440951, 103445495.

Inositol phosphate metabolism, Ins(1,3,4)P3 => phytate (module M00132, complete in this genome):
1) 1D-myo-Inositol 1,3,4-trisphosphate <=> 1D-myo-Inositol 1,3,4,6-tetrakisphosphate. ATP + 1D-myo-Inositol 1,3,4-trisphosphate <=> ADP + 1D-myo-Inositol 1,3,4,6-tetrakisphosphate (R03429, EC 2.7.1.159). Catalysed by inositol-1,3,4-trisphosphate 5/6-kinase / inositol-tetrakisphosphate 1-kinase: 114825442; inositol-1,3,4-trisphosphate 5/6-kinase: 103456328.
2) 1D-myo-Inositol 1,3,4,6-tetrakisphosphate <=> 1D-myo-Inositol 1,3,4,5,6-pentakisphosphate. ATP + 1D-myo-Inositol 1,3,4,6-tetrakisphosphate <=> ADP + 1D-myo-Inositol 1,3,4,5,6-pentakisphosphate (R03478, EC 2.7.1.140). Catalysed by inositol-polyphosphate multikinase: 103454867.
3) 1D-myo-Inositol 1,3,4,5,6-pentakisphosphate <=> Phytic acid. Phytic acid + ADP <=> 1D-myo-Inositol 1,3,4,5,6-pentakisphosphate + ATP (R05202, EC 2.7.1.158). Catalysed by inositol-pentakisphosphate 2-kinase: 103423459.

Coenzyme A biosynthesis, pantothenate => CoA (module M00120, complete in this genome):
1) Pantothenate <=> D-4'-Phosphopantothenate. Reaction R03018. No gene is listed for this step.
2) D-4'-Phosphopantothenate <=> (R)-4'-Phosphopantothenoyl-L-cysteine. ATP + D-4'-Phosphopantothenate + L-Cysteine <=> AMP + Diphosphate + (R)-4'-Phosphopantothenoyl-L-cysteine (R04230, EC 6.3.2.51). Catalysed by phosphopantothenate---cysteine ligase (ATP): 103416203.
3) (R)-4'-Phosphopantothenoyl-L-cysteine <=> Pantetheine 4'-phosphate. (R)-4'-Phosphopantothenoyl-L-cysteine <=> Pantetheine 4'-phosphate + CO2 (R03269, EC 4.1.1.36). Catalysed by phosphopantothenoylcysteine decarboxylase: 103424226, 103455044, 103456007.
4) Pantetheine 4'-phosphate <=> Dephospho-CoA. ATP + Pantetheine 4'-phosphate <=> Diphosphate + Dephospho-CoA (R03035, EC 2.7.7.3). Catalysed by pantetheine-phosphate adenylyltransferase: 103415955.
5) Dephospho-CoA <=> CoA. Reaction R00130. No gene is listed for this step.

Sphingosine biosynthesis (module M00099, complete in this genome):
1) Palmitoyl-CoA <=> 3-Dehydrosphinganine. Palmitoyl-CoA + L-Serine <=> 3-Dehydrosphinganine + CoA + CO2 (R01281, EC 2.3.1.50). Catalysed by serine palmitoyltransferase: 103404143, 103441092, 103455938.
2) 3-Dehydrosphinganine <=> Sphinganine. Reaction R02978. No gene is listed for this step.
3) Sphinganine <=> Dihydroceramide. Reaction R06517. No gene is listed for this step.
4) Dihydroceramide <=> N-Acylsphingosine. Dihydroceramide + 2 Ferrocytochrome b5 + Oxygen + 2 H+ <=> N-Acylsphingosine + 2 Ferricytochrome b5 + 2 H2O (R06519, EC 1.14.19.17). Catalysed by sphingolipid 4-desaturase/C4-monooxygenase: 103446428.
5) N-Acylsphingosine <=> Sphingosine. N-Acylsphingosine + H2O <=> Fatty acid + Sphingosine (R01494, EC 3.5.1.23). Catalysed by neutral ceramidase: 103419179, 114826405.

UDP-Glc biosynthesis, Glc => UDP-Glc (module M00549, complete in this genome):
1) alpha-D-Glucose <=> alpha-D-Glucose 6-phosphate. Reaction R01786 (103400721, 103405384, 103426939, 103429205, 103443741, 103448288, 103449780, 103449888, 103450387), as in step 1 of module M00001.
2) alpha-D-Glucose 6-phosphate <=> D-Glucose 1-phosphate. D-Glucose 1-phosphate <=> alpha-D-Glucose 6-phosphate (R00959, EC 5.4.2.2). Catalysed by phosphoglucomutase: 103430692, 103439690, 103439907, 114820575.
3) D-Glucose 1-phosphate <=> UDP-glucose. UTP + D-Glucose 1-phosphate <=> Diphosphate + UDP-glucose (R00289, EC 2.7.7.64, 2.7.7.9). Catalysed by UTP--glucose-1-phosphate uridylyltransferase: 103407923, 103432313, 103444244; UDP-sugar pyrophosphorylase: 103456258; UTP---glucose-1-phosphate uridylyltransferase: 103432852.

Betaine biosynthesis, choline => betaine (module M00555, complete in this genome):
1) Choline <=> Betaine aldehyde. Choline + Oxygen + 2 Reduced ferredoxin + 2 H+ <=> Betaine aldehyde + 2 H2O + 2 Oxidized ferredoxin (R07409, EC 1.14.15.7). Catalysed by choline monooxygenase: 103453769.
2) Betaine aldehyde <=> Betaine. Betaine aldehyde + NAD+ + H2O <=> Betaine + NADH + 2 H+ (R02565, EC 1.2.1.8). Catalysed by aldehyde dehydrogenase family 7 member A1: MF-60 (103400922), 103406954. Alternatively: Betaine aldehyde + NADP+ + H2O <=> Betaine + NADPH + 2 H+ (R02566, EC 1.2.1.8). Catalysed by aldehyde dehydrogenase family 7 member A1: MF-60, 103406954.

Assimilatory nitrate reduction, nitrate => ammonia (module M00531, complete in this genome):
1) Nitrate <=> Nitrite. Nitrite + NAD+ + H2O <=> Nitrate + NADH + H+ (R00794, EC 1.7.1.1, 1.7.1.2). Catalysed by nitrate reductase (NAD(P)H): 103439424. Alternatively: Nitrite + NADP+ + H2O <=> Nitrate + NADPH + H+ (R00796, EC 1.7.1.2, 1.7.1.3). Catalysed by nitrate reductase (NAD(P)H): 103439424.
2) Nitrite <=> Ammonia. Ammonia + 2 H2O + 6 Oxidized ferredoxin <=> Nitrite + 6 Reduced ferredoxin + 6 H+ (R00790, EC 1.7.7.1). Catalysed by ferredoxin-nitrite reductase: 103436487.

Pectin degradation (module M00081, complete in this genome):
1) Pectin <=> Pectate. Pectin + n H2O <=> n Methanol + Pectate (R02362, EC 3.1.1.11). Catalysed by pectinesterase: 103405945, 103414589, 103421503, 103427444, 103434085, 103440901, 103452731, 103452861.
2) Pectate <=> Digalacturonate. Pectate + H2O <=> Digalacturonate + Pectate (R02360, EC 3.2.1.15). Catalysed by polygalacturonase: 103406675, 103438502, PG1 (103445595), 103456331, 139193976.
3) Digalacturonate <=> D-Galacturonate. Digalacturonate + H2O <=> 2 D-Galacturonate (R07413, EC 3.2.1.67). Catalysed by galacturan 1,4-alpha-galacturonidase: 103405032, 103442965, 114827450.

Arginine biosynthesis, ornithine => arginine (module M00844, complete in this genome):
1) Carbamoyl phosphate + L-Ornithine <=> L-Citrulline. Carbamoyl phosphate + L-Ornithine <=> Orthophosphate + L-Citrulline (R01398, EC 2.1.3.3). Catalysed by ornithine carbamoyltransferase: 103428642.
2) L-Citrulline + L-Aspartate <=> N-(L-Arginino)succinate. ATP + L-Citrulline + L-Aspartate <=> AMP + Diphosphate + N-(L-Arginino)succinate (R01954, EC 6.3.4.5). Catalysed by argininosuccinate synthase: 103408759, 103431134.
3) N-(L-Arginino)succinate <=> L-Arginine + Fumarate. N-(L-Arginino)succinate <=> Fumarate + L-Arginine (R01086, EC 4.3.2.1). Catalysed by argininosuccinate lyase: 103449331.

Glycogen biosynthesis, glucose-1P => glycogen/starch (module M00854, complete in this genome):
1) D-Glucose 1-phosphate <=> UDP-glucose. Reaction R00289 (103407923, 103432313, 103444244, 103456258, 103432852), as in step 3 of module M00549.
2) UDP-glucose <=> Amylose. Reaction R00292. No gene is listed for this step.
3) From the substrate of step 1: D-Glucose 1-phosphate <=> ADP-glucose. ATP + D-Glucose 1-phosphate <=> Diphosphate + ADP-glucose (R00948, EC 2.7.7.27). Catalysed by glucose-1-phosphate adenylyltransferase: 103400295, 103403858, 103405088, 103421714, 103440384, 103446459, 103448413, 103450465, 103453087, 114826430.
4) ADP-glucose <=> Amylose. Reaction R02421. No gene is listed for this step.
5) Amylose <=> Starch (R02110, EC 2.4.1.18). Catalysed by 1,4-alpha-glucan branching enzyme: 103424236, 103448474, 114820093.

UDP-Xyl/L-Ara biosynthesis, UDP-Glc => UDP-Xyl => UDP-L-Ala (module M00997, complete in this genome):
1) UDP-glucose <=> UDP-glucuronate. UDP-glucose + H2O + 2 NAD+ <=> UDP-glucuronate + 2 NADH + 2 H+ (R00286, EC 1.1.1.22). Catalysed by UDPglucose 6-dehydrogenase: 103402836, 103420358, 103424555, 103431642.
2) UDP-glucuronate <=> UDP-D-xylose. UDP-glucuronate <=> UDP-D-xylose + CO2 (R01384, EC 4.1.1.35). Catalysed by UDP-glucuronate decarboxylase: 103403742, 103412987, 103417739, 103421277, 103432596, 103433365, 103434930, 103449269, 103450191, 103452895; UDP-apiose/xylose synthase: 103423813, 103448012.
3) UDP-D-xylose <=> UDP-L-arabinose. UDP-L-arabinose <=> UDP-D-xylose (R01473, EC 5.1.3.5). Catalysed by UDP-arabinose 4-epimerase: 103405106, 103441448, 103446079, 114824978.

Sulfoquinovosyldiacylglycerol (SQDG) biosynthesis, glucose-1P => SQDG (module M01048, complete in this genome):
1) D-Glucose 1-phosphate <=> UDP-glucose. Reaction R00289 (103407923, 103432313, 103444244, 103456258, 103432852), as in step 3 of module M00549.
2) UDP-glucose <=> UDP-6-sulfoquinovose. UDP-glucose + Sulfite <=> UDP-6-sulfoquinovose + H2O (R05775, EC 3.13.1.1). Catalysed by UDP-sulfoquinovose synthase: 103455819.
3) UDP-6-sulfoquinovose + 1,2-Diacyl-sn-glycerol <=> Sulfoquinovosyldiacylglycerol. UDP-6-sulfoquinovose + 1,2-Diacyl-sn-glycerol <=> Sulfoquinovosyldiacylglycerol + UDP (R06867). Catalysed by sulfoquinovosyltransferase: 103433646.

UDP-L-Rha biosynthesis, UDP-Glc => UDP-L-Rha (module M01021, complete in this genome):
1) UDP-glucose <=> UDP-4-dehydro-6-deoxy-D-glucose. UDP-glucose <=> UDP-4-dehydro-6-deoxy-D-glucose + H2O (R00293, EC 4.2.1.76). Catalysed by UDP-glucose 4,6-dehydratase: 103405184, 103443206, 103443306, 103443307, 103456084, 114819667, 114824052.
2) UDP-4-dehydro-6-deoxy-D-glucose <=> UDP-4-keto-rhamnose (R08704, EC 1.1.1.-, 5.1.3.-). Catalysed by 3,5-epimerase/4-reductase: 103437075, 103444758.
3) UDP-4-keto-rhamnose <=> UDP-L-rhamnose. UDP-4-keto-rhamnose + NADPH + H+ <=> UDP-L-rhamnose + NADP+ (R08705, EC 1.1.1.-). Catalysed by 3,5-epimerase/4-reductase: 103437075, 103444758.

UDP-GlcA biosynthesis, myo-inositol => GlcA => UDP-GlcA (module M00994, complete in this genome):
1) myo-Inositol <=> D-Glucuronate. myo-Inositol + Oxygen <=> D-Glucuronate + H2O (R01184, EC 1.13.99.1). Catalysed by inositol oxygenase: 103400740, 103403438, 103439059, 103439079, 103449904.
2) D-Glucuronate <=> D-Glucuronate 1-phosphate. ATP + D-Glucuronate <=> ADP + D-Glucuronate 1-phosphate (R01476, EC 2.7.1.43). Catalysed by glucuronokinase: 103404258, 103442205.
3) D-Glucuronate 1-phosphate <=> UDP-glucuronate. UTP + D-Glucuronate 1-phosphate <=> Diphosphate + UDP-glucuronate (R01381, EC 2.7.7.64). Catalysed by UDP-sugar pyrophosphorylase: 103456258.

Cysteine biosynthesis, serine => cysteine (module M00021, complete in this genome):
1) L-Serine <=> O-Acetyl-L-serine. L-Serine + Acetyl-CoA <=> O-Acetyl-L-serine + CoA (R00586, EC 2.3.1.30). Catalysed by serine O-acetyltransferase: 103401004, 103407278, 103427793, 103450147, 103455681, 114819605.
2) O-Acetyl-L-serine + Hydrogen sulfide <=> L-Cysteine. O-Acetyl-L-serine + Hydrogen sulfide <=> L-Cysteine + Acetate (R00897, EC 2.5.1.47). Catalysed by cysteine synthase: 103408707, 103413984, 103416847, 103427551, 103434138, 103434146, 103436725, 103448310, 103451006, 103453124; L-3-cyanoalanine synthase/ cysteine synthase: 103401891, 103405317.

Polyamine biosynthesis, arginine => ornithine => putrescine (module M00134, complete in this genome):
1) L-Arginine <=> L-Ornithine. L-Arginine + H2O <=> L-Ornithine + Urea (R00551, EC 3.5.3.1). Catalysed by arginase: 103436082.
2) L-Ornithine <=> Putrescine. L-Ornithine <=> Putrescine + CO2 (R00670, EC 4.1.1.17). Catalysed by ornithine decarboxylase: 103448897.

Glutathione biosynthesis, glutamate => glutathione (module M00118, complete in this genome):
1) L-Glutamate <=> gamma-L-Glutamyl-L-cysteine. ATP + L-Glutamate + L-Cysteine <=> ADP + Orthophosphate + gamma-L-Glutamyl-L-cysteine (R00894, EC 6.3.2.2). Catalysed by glutamate---cysteine ligase: 103403980, 103424413, 114825636.
2) gamma-L-Glutamyl-L-cysteine <=> Glutathione. ATP + gamma-L-Glutamyl-L-cysteine + Glycine <=> ADP + Orthophosphate + Glutathione (R00497, EC 6.3.2.3). Catalysed by glutathione synthase: 103433984, 103450967.

Sphingosine degradation (module M00100, complete in this genome):
1) Sphingosine <=> Sphingosine 1-phosphate. Sphingosine + ATP <=> Sphingosine 1-phosphate + ADP (R01926, EC 2.7.1.91). Catalysed by sphingosine kinase: 103427837.
2) Sphingosine 1-phosphate <=> Ethanolamine phosphate. Sphingosine 1-phosphate <=> Ethanolamine phosphate + Hexadecenal (R06516, EC 4.1.2.27). Catalysed by sphinganine-1-phosphate aldolase: 103452172.

Phosphatidylethanolamine (PE) biosynthesis, ethanolamine => PE (module M00092, complete in this genome):
1) Ethanolamine <=> Ethanolamine phosphate. ATP + Ethanolamine <=> ADP + Ethanolamine phosphate (R01468, EC 2.7.1.82). Catalysed by choline/ethanolamine kinase: 103444728.
2) Ethanolamine phosphate <=> CDP-ethanolamine. CTP + Ethanolamine phosphate <=> Diphosphate + CDP-ethanolamine (R02038, EC 2.7.7.14). Catalysed by ethanolamine-phosphate cytidylyltransferase: 103414767.
3) CDP-ethanolamine <=> Phosphatidylethanolamine. Reaction R02057. No gene is listed for this step.

Plastoquinone biosynthesis, homogentisate + solanesyl-PP => plastoquinol (module M00933, complete in this genome):
1) Homogentisate + all-trans-Nonaprenyl diphosphate <=> 2-Methyl-6-solanyl-1,4-benzoquinol. Homogentisate + all-trans-Nonaprenyl diphosphate <=> 2-Methyl-6-solanyl-1,4-benzoquinol + Diphosphate + CO2 (R08782, EC 2.5.1.117). Catalysed by homogentisate solanesyltransferase: 103413543, 103453758.
2) 2-Methyl-6-solanyl-1,4-benzoquinol <=> Plastoquinol-9. S-Adenosyl-L-methionine + 2-Methyl-6-solanyl-1,4-benzoquinol <=> S-Adenosyl-L-homocysteine + Plastoquinol-9 (R10709, EC 2.1.1.295). Catalysed by MPBQ/MSBQ methyltransferase: 103413350, 103419087, 103424079, 103425704.

UDP-L-Ara biosynthesis, L-Ala => UDP-L-Ala (module M00998, complete in this genome):
1) L-Arabinose <=> beta-L-Arabinose 1-phosphate. ATP + L-Arabinose <=> ADP + beta-L-Arabinose 1-phosphate (R01754, EC 2.7.1.46). Catalysed by L-arabinokinase: 103441214, 103456069.
2) beta-L-Arabinose 1-phosphate <=> UDP-L-arabinose. UTP + beta-L-Arabinose 1-phosphate <=> Diphosphate + UDP-L-arabinose (R03077, EC 2.7.7.64). Catalysed by UDP-sugar pyrophosphorylase: 103456258.

GDP-L-Fuc biosynthesis, GDP-Man => GDP-L-Fuc (module M01016, complete in this genome):
1) GDP-mannose <=> GDP-4-dehydro-6-deoxy-D-mannose. GDP-mannose <=> GDP-4-dehydro-6-deoxy-D-mannose + H2O (R00888, EC 4.2.1.47). Catalysed by GDPmannose 4,6-dehydratase: 103424268, 103436130.
2) GDP-4-dehydro-6-deoxy-D-mannose <=> GDP-L-fucose. GDP-L-fucose + NADP+ <=> GDP-4-dehydro-6-deoxy-D-mannose + NADPH + H+ (R05692, EC 1.1.1.271). Catalysed by GDP-L-fucose synthase: 103427409, 103430014.

Zeaxanthin biosynthesis, lycopene => beta-carotene => zeaxanthin (module M01045, complete in this genome):
1) Lycopene <=> gamma-Carotene (R05341, EC 5.5.1.19). Catalysed by lycopene beta-cyclase: 103454566.
2) gamma-Carotene <=> beta-Carotene (R03824, EC 5.5.1.19). Catalysed by lycopene beta-cyclase: 103454566.
3) beta-Carotene => beta-Cryptoxanthin. Reaction R07558. No gene is listed for this step.
4) beta-Cryptoxanthin => Zeaxanthin. Reaction R07559. No gene is listed for this step.

GDP-L-Fuc biosynthesis, L-Fuc => GDP-L-Fuc (module M01001, complete in this genome):
1) L-Fucose <=> L-Fucose 1-phosphate. ATP + L-Fucose <=> ADP + L-Fucose 1-phosphate (R03161, EC 2.7.1.52). Catalysed by fucokinase / fucose-1-phosphate guanylyltransferase: 103439376.
2) L-Fucose 1-phosphate <=> GDP-L-fucose. GTP + L-Fucose 1-phosphate <=> Diphosphate + GDP-L-fucose (R01951, EC 2.7.7.30). Catalysed by fucokinase / fucose-1-phosphate guanylyltransferase: 103439376.

Tetrahydrofolate biosynthesis, GTP => THF (module M00126, partly present):
1) GTP <=> Formamidopyrimidine nucleoside triphosphate. GTP + H2O <=> Formamidopyrimidine nucleoside triphosphate (R00428, EC 3.5.4.16). Catalysed by GTP cyclohydrolase IA: 103422191, 103435873.
2) Formamidopyrimidine nucleoside triphosphate <=> 2,5-Diaminopyrimidine nucleoside triphosphate. Formamidopyrimidine nucleoside triphosphate + H2O <=> 2,5-Diaminopyrimidine nucleoside triphosphate + Formate (R05046, EC 3.5.4.16). Catalysed by GTP cyclohydrolase IA: 103422191, 103435873.
3) 2,5-Diaminopyrimidine nucleoside triphosphate <=> 2,5-Diamino-6-(5'-triphosphoryl-3',4'-trihydroxy-2'-oxopentyl)-amino-4-oxopyrimidine (R05048, EC 3.5.4.16). Catalysed by GTP cyclohydrolase IA: 103422191, 103435873.
4) 2,5-Diamino-6-(5'-triphosphoryl-3',4'-trihydroxy-2'-oxopentyl)-amino-4-oxopyrimidine <=> 7,8-Dihydroneopterin 3'-triphosphate. 7,8-Dihydroneopterin 3'-triphosphate + H2O <=> 2,5-Diamino-6-(5'-triphosphoryl-3',4'-trihydroxy-2'-oxopentyl)-amino-4-oxopyrimidine (R04639, EC 3.5.4.16). Catalysed by GTP cyclohydrolase IA: 103422191, 103435873.
5) 7,8-Dihydroneopterin 3'-triphosphate <=> Dihydroneopterin phosphate. Reaction R04638. No gene is listed for this step.
6) Dihydroneopterin phosphate <=> 7,8-Dihydroneopterin. Reaction R04621. No gene is listed for this step.
7) 7,8-Dihydroneopterin <=> 6-(Hydroxymethyl)-7,8-dihydropterin. 7,8-Dihydroneopterin <=> Glycolaldehyde + 6-(Hydroxymethyl)-7,8-dihydropterin (R03504, EC 4.1.2.25). Catalysed by 7,8-dihydroneopterin aldolase/epimerase/oxygenase: 103449579, 103454181.
8) 6-(Hydroxymethyl)-7,8-dihydropterin <=> 6-Hydroxymethyl-7,8-dihydropterin diphosphate. ATP + 6-(Hydroxymethyl)-7,8-dihydropterin <=> AMP + 6-Hydroxymethyl-7,8-dihydropterin diphosphate (R03503, EC 2.7.6.3). Catalysed by 2-amino-4-hydroxy-6-hydroxymethyldihydropteridine diphosphokinase / dihydropteroate synthase: 103446277.
9) From the product of step 7: 6-(Hydroxymethyl)-7,8-dihydropterin <=> Dihydropteroate. 6-(Hydroxymethyl)-7,8-dihydropterin + 4-Aminobenzoate <=> Dihydropteroate + H2O (R03066, EC 2.5.1.15). Catalysed by 2-amino-4-hydroxy-6-hydroxymethyldihydropteridine diphosphokinase / dihydropteroate synthase: 103446277.
10) From the product of step 8: 6-Hydroxymethyl-7,8-dihydropterin diphosphate <=> Dihydropteroate. 6-Hydroxymethyl-7,8-dihydropterin diphosphate + 4-Aminobenzoate <=> Diphosphate + Dihydropteroate (R03067, EC 2.5.1.15). Catalysed by 2-amino-4-hydroxy-6-hydroxymethyldihydropteridine diphosphokinase / dihydropteroate synthase: 103446277.
11) Dihydropteroate <=> Dihydrofolate. ATP + Dihydropteroate + L-Glutamate <=> ADP + Orthophosphate + Dihydrofolate (R02237, EC 6.3.2.12, 6.3.2.17). Catalysed by folylpolyglutamate synthase: 103435496, 103444473, 103454548; dihydrofolate synthase: 103439847.
12) Dihydrofolate <=> Tetrahydrofolate. Tetrahydrofolate + NAD+ <=> Dihydrofolate + NADH + H+ (R00936, EC 1.5.1.3). Catalysed by dihydrofolate reductase / thymidylate synthase: 103440375, 103448418. Alternatively: Tetrahydrofolate + NADP+ <=> Dihydrofolate + NADPH + H+ (R00939, EC 1.5.1.3). Catalysed by dihydrofolate reductase / thymidylate synthase: 103440375, 103448418.
